# Lysine degradation - Staphylococcus aureus subsp. aureus T0131 (MRSA)
KEGG pathway sut00310
Organism: Staphylococcus aureus subsp. aureus T0131 (MRSA) (Prokaryotes > Bacteria > Bacilli > Staphylococcus)
Derived from the reference map by orthology, which does not show that the pathway is active here.
Class: Metabolism > Amino acid metabolism

## Reactions
- Glutaryl-CoA => Crotonoyl-CoA. Glutaryl-CoA + Electron-transferring flavoprotein <=> Crotonoyl-CoA + Reduced electron-transferring flavoprotein + CO2 (R02488, EC 1.3.8.6). Catalysed by glutaryl-CoA dehydrogenase: SAT0131_00220.
- Acetoacetyl-CoA => Acetyl-CoA. 2 Acetyl-CoA <=> CoA + Acetoacetyl-CoA (R00238, EC 2.3.1.9). Catalysed by acetyl-CoA C-acetyltransferase: SAT0131_00361, SAT0131_00636.
- [Dihydrolipoyllysine-residue succinyltransferase] S-glutaryldihydrolipoyllysine => Glutaryl-CoA. Glutaryl-CoA + Enzyme N6-(dihydrolipoyl)lysine <=> CoA + [Dihydrolipoyllysine-residue succinyltransferase] S-glutaryldihydrolipoyllysine (R02571, EC 2.3.1.61). Catalysed by 2-oxoglutarate dehydrogenase E2 component (dihydrolipoamide succinyltransferase): SAT0131_01490.
- Enzyme N6-(dihydrolipoyl)lysine => Enzyme N6-(lipoyl)lysine. Enzyme N6-(dihydrolipoyl)lysine + NAD+ <=> Enzyme N6-(lipoyl)lysine + NADH + H+ (R07618, EC 1.8.1.4). Catalysed by dihydrolipoyl dehydrogenase: SAT0131_01134, SAT0131_01612.
- D-Lysine <=> 6-Amino-2-oxohexanoate. D-Lysine + 2-Oxo acid <=> 6-Amino-2-oxohexanoate + D-Amino acid (R02851, EC 2.6.1.21). Catalysed by D-alanine transaminase: SAT0131_01859.
- 4-Trimethylammoniobutanal => 4-Trimethylammoniobutanoate. 4-Trimethylammoniobutanal + NAD+ + H2O <=> 4-Trimethylammoniobutanoate + NADH + H+ (R03283, EC 1.2.1.3). Catalysed by aldehyde dehydrogenase (NAD+): SAT0131_00158, SAT0131_02285.
